Scerevisiae_iND750 (cnapy-org/metabolic-pathway-maps): Transport, Peroxisomal
Organism: an organism or community that the file does not name
38 reactions.
The model file names no subsystems; reactions are grouped by the subsystem or pathway that their identifiers have in BiGG, VMH, KEGG or MetaCyc, so a group may be only a fragment of its pathway.

reaction | equation | compartment | EC | gene rule | PMID
fatty acid peroxisomal transport | tetradecanoate (n-C14:0) [cytosol] -> tetradecanoate (n-C14:0) [peroxisome] | several | - | - | -
fatty acid peroxisomal transport via ABC system | ATP [peroxisome] + H2O [peroxisome] + Tetradecanoyl-CoA (n-C14:0CoA) [cytosol] -> ADP [peroxisome] + H+ [peroxisome] + Phosphate [peroxisome] + Tetradecanoyl-CoA (n-C14:0CoA) [peroxisome] | several | - | - | -
fatty acyl-CoA peroxisomal transport via ABC system | ATP [peroxisome] + H2O [peroxisome] + Octadecynoyl-CoA (n-C18:2CoA) [cytosol] -> ADP [peroxisome] + H+ [peroxisome] + Octadecynoyl-CoA (n-C18:2CoA) [peroxisome] + Phosphate [peroxisome] | several | - | - | -
_3-(4-hydroxyphenyl)pyruvate peroxisomal transport via proton symport | 3-(4-Hydroxyphenyl)pyruvate [cytosol] + H+ [cytosol] <-> 3-(4-Hydroxyphenyl)pyruvate [peroxisome] + H+ [peroxisome] | several | - | - | -
fatty acid peroxisomal transport | octanoate (n-C8:0) [cytosol] -> octanoate (n-C8:0) [peroxisome] | several | - | - | -
CO2 peroxisomal transport | CO2 [cytosol] <-> CO2 [peroxisome] | several | - | - | -
cystathione peroxisomal transport | L-Cystathionine [cytosol] <-> L-Cystathionine [peroxisome] | several | - | - | -
fatty acyl-CoA peroxisomal transport via ABC system | ATP [peroxisome] + H2O [peroxisome] + Palmitoyl-CoA (n-C16:0CoA) [cytosol] -> ADP [peroxisome] + H+ [peroxisome] + Phosphate [peroxisome] + Palmitoyl-CoA (n-C16:0CoA) [peroxisome] | several | - | - | -
fatty acid peroxisomal transport | Dodecanoate (n-C12:0) [cytosol] -> Dodecanoate (n-C12:0) [peroxisome] | several | - | - | -
aspartate-glutamate peroxisomal shuttle | L-Aspartate [cytosol] + L-Glutamate [peroxisome] <-> L-Aspartate [peroxisome] + L-Glutamate [cytosol] | several | - | - | -
fatty acid peroxisomal transport | hexacosanoate (n-C26:0) [cytosol] -> hexacosanoate (n-C26:0) [peroxisome] | several | - | - | -
carnitine-acetylcarnitine carrier, peroxisomal | O-Acetylcarnitine [peroxisome] + L-Carnitine [cytosol] -> O-Acetylcarnitine [cytosol] + L-Carnitine [peroxisome] | several | - | - | -
fatty acid peroxisomal transport via ABC system | ATP [peroxisome] + H2O [peroxisome] + Tetradecenoyl-CoA (n-C14:1CoA) [cytosol] -> ADP [peroxisome] + H+ [peroxisome] + Phosphate [peroxisome] + Tetradecenoyl-CoA (n-C14:1CoA) [peroxisome] | several | - | - | -
fatty acid peroxisomal transport | Hexadecanoate (n-C16:0) [cytosol] -> Hexadecanoate (n-C16:0) [peroxisome] | several | - | - | -
fatty acid peroxisomal transport | Decanoate (n-C10:0) [cytosol] -> Decanoate (n-C10:0) [peroxisome] | several | - | - | -
_4-hydroxy-2-oxoglutarate peroxisomal transport via diffusion | 4-Hydroxy-2-oxoglutarate [cytosol] <-> 4-Hydroxy-2-oxoglutarate [peroxisome] | several | - | - | -
acetylcarnitine transport out of peroxisome | O-Acetylcarnitine [peroxisome] -> O-Acetylcarnitine [cytosol] | several | - | - | -
fatty acyl-CoA peroxisomal transport via ABC system | ATP [peroxisome] + H2O [peroxisome] + Hexadecenoyl-CoA (n-C16:1CoA) [cytosol] -> ADP [peroxisome] + H+ [peroxisome] + Hexadecenoyl-CoA (n-C16:1CoA) [peroxisome] + Phosphate [peroxisome] | several | - | - | -
H2O transport, peroxisomal | H2O [cytosol] <-> H2O [peroxisome] | several | - | - | -
ADP/ATP transporter, peroxisomal | ADP [peroxisome] + ATP [cytosol] + H+ [peroxisome] -> ADP [cytosol] + ATP [peroxisome] + H+ [cytosol] | several | - | - | -
carnitine transport into peroxsiome | L-Carnitine [cytosol] -> L-Carnitine [peroxisome] | several | - | - | -
Homocysteine peroxisomal transport via proton symport | H+ [cytosol] + L-Homocysteine [cytosol] <-> H+ [peroxisome] + L-Homocysteine [peroxisome] | several | - | - | -
phosphate peroxisomal transport via proton symport | H+ [cytosol] + Phosphate [cytosol] <-> H+ [peroxisome] + Phosphate [peroxisome] | several | - | - | -
AMP/ATP transporter, peroxisomal | AMP [peroxisome] + ATP [cytosol] + H+ [peroxisome] -> AMP [cytosol] + ATP [peroxisome] + H+ [cytosol] | several | - | - | -
L-erythro-4-hydroxyglutamate peroxisomal transport via diffusion | L-erythro-4-Hydroxyglutamate [cytosol] <-> L-erythro-4-Hydroxyglutamate [peroxisome] | several | - | - | -
acetate transport, peroxisomal | Acetate [cytosol] <-> Acetate [peroxisome] | several | - | - | -
NMN peroxisomal transport via proton symport | H+ [cytosol] + NMN [cytosol] <-> H+ [peroxisome] + NMN [peroxisome] | several | - | - | -
fatty acyl-CoA peroxisomal transport via ABC system | ATP [peroxisome] + H2O [peroxisome] + Octadecenoyl-CoA (n-C18:1CoA) [cytosol] -> ADP [peroxisome] + H+ [peroxisome] + Octadecenoyl-CoA (n-C18:1CoA) [peroxisome] + Phosphate [peroxisome] | several | - | - | -
fatty acid peroxisomal transport | Hexadecenoate (n-C16:1) [cytosol] -> Hexadecenoate (n-C16:1) [peroxisome] | several | - | - | -
fatty acid peroxisomal transport | tetradecenoate (n-C14:1) [cytosol] -> tetradecenoate (n-C14:1) [peroxisome] | several | - | - | -
glyoxylate transport, peroxisomal | Glyoxylate [cytosol] <-> Glyoxylate [peroxisome] | several | - | - | -
tyrosine peroxisomal transport via proton symport | H+ [cytosol] + L-Tyrosine [cytosol] <-> H+ [peroxisome] + L-Tyrosine [peroxisome] | several | - | - | -
fatty acyl-CoA transport via ABC system | ATP [peroxisome] + H2O [peroxisome] + Stearoyl-CoA (n-C18:0CoA) [cytosol] -> ADP [peroxisome] + H+ [peroxisome] + Phosphate [peroxisome] + Stearoyl-CoA (n-C18:0CoA) [peroxisome] | several | - | - | -
ammonia peroxisomal transport | Ammonium [cytosol] <-> Ammonium [peroxisome] | several | - | - | -
fatty acid peroxisomal transport | tetracosanoate (n-C24:0) [cytosol] -> tetracosanoate (n-C24:0) [peroxisome] | several | - | - | -
citrate/isocitrate antiport into peroxisome | Citrate [cytosol] + Isocitrate [peroxisome] <-> Citrate [peroxisome] + Isocitrate [cytosol] | several | - | - | -
citrate/malate antiport into peroxisome | Citrate [peroxisome] + L-Malate [cytosol] <-> Citrate [cytosol] + L-Malate [peroxisome] | several | - | - | -
malate/oxaloacetate shuttle | L-Malate [peroxisome] + Oxaloacetate [cytosol] <-> L-Malate [cytosol] + Oxaloacetate [peroxisome] | several | - | - | -